Halomonas_M9 (EnuhBlaise/Halomonas-elongata-Genome-Scale-Model): Fatty Acid Metabolism
Organism: an organism or community that the file does not name
15 reactions and 5 genes.
The model file names no subsystems; reactions are grouped by the subsystem or pathway that their identifiers have in BiGG, VMH, KEGG or MetaCyc, so a group may be only a fragment of its pathway.

reaction | equation | compartment | EC | gene rule | PMID
PLCD | H2O + Phosphatidyl 1D myo inositol -> 1,2-Diacyl-sn-glycerol (dihexadecanoyl, n-C16:0) + H+ + 1D-myo-Inositol 1-phosphate | cytosol | - | - | -
Fatty acid oxidation (tetradecanoate) | ATP + 7 CoA + 6 FAD + 6 H2O + 6 NAD+ + Tetradecanoate (n-C14:0) -> 7 Acetyl-CoA + AMP + 6 FADH2 + 6 H+ + 6 NADH + Diphosphate | cytosol | - | fig_6666666_879901_peg_3266 or (fig_6666666_879901_peg_2360 and fig_6666666_879901_peg_3738) | -
Fatty acid synthase  n C80   lumped reaction | Acetyl-CoA + 8 H+ + 3 Malonyl-CoA + 6 NADPH -> 3 CO2 + 4 CoA + 2 H2O + 6 NADP+ + Octanoate (n-C8:0) | cytosol | 2.3.1.85 | fig_6666666_879901_peg_2999 and fig_6666666_879901_peg_3303 | -
Fatty acid synthase  n C100 | 3 H+ + Malonyl-CoA + 2 NADPH + Octanoate (n-C8:0) -> CO2 + CoA + Decanoate (n-C10:0) + H2O + 2 NADP+ | cytosol | 2.3.1.85 | fig_6666666_879901_peg_2999 and fig_6666666_879901_peg_3303 | -
Fatty acid synthase  n C120 | Decanoate (n-C10:0) + 3 H+ + Malonyl-CoA + 2 NADPH -> CO2 + CoA + Dodecanoate (n-C12:0) + H2O + 2 NADP+ | cytosol | 2.3.1.85 | fig_6666666_879901_peg_2999 and fig_6666666_879901_peg_3303 | -
Fatty acid synthase  n C140 | Dodecanoate (n-C12:0) + 3 H+ + Malonyl-CoA + 2 NADPH -> CO2 + CoA + H2O + 2 NADP+ + Tetradecanoate (n-C14:0) | cytosol | 2.3.1.85 | fig_6666666_879901_peg_2999 and fig_6666666_879901_peg_3303 | -
Fatty acid synthase  n C160 | 3 H+ + Malonyl-CoA + 2 NADPH + Tetradecanoate (n-C14:0) -> CO2 + CoA + H2O + Hexadecanoate (n-C16:0) + 2 NADP+ | cytosol | 2.3.1.85 | fig_6666666_879901_peg_2999 and fig_6666666_879901_peg_3303 | -
Fatty acid oxidation (n-C16:0) | ATP + 8 CoA + 7 FAD + 7 H2O + Hexadecanoate (n-C16:0) + 7 NAD+ -> 8 Acetyl-CoA + AMP + 7 FADH2 + 7 H+ + 7 NADH + Diphosphate | cytosol | - | fig_6666666_879901_peg_3266 or (fig_6666666_879901_peg_2360 and fig_6666666_879901_peg_3738) | -
Fatty acid synthase  n C180 | 3 H+ + Hexadecanoate (n-C16:0) + Malonyl-CoA + 2 NADPH -> CO2 + CoA + H2O + 2 NADP+ + Octadecanoate (n-C18:0) | cytosol | 2.3.1.85 | fig_6666666_879901_peg_2999 and fig_6666666_879901_peg_3303 | -
Fatty acid oxidation (octadecanoate) | ATP + 9 CoA + 8 FAD + 8 H2O + 8 NAD+ + Octadecanoate (n-C18:0) -> 9 Acetyl-CoA + AMP + 8 FADH2 + 8 H+ + 8 NADH + Diphosphate | cytosol | - | fig_6666666_879901_peg_3266 or (fig_6666666_879901_peg_2360 and fig_6666666_879901_peg_3738) | -
FAS200 | 3 H+ + Malonyl-CoA + 2 NADPH + Octadecanoate (n-C18:0) -> CO2 + CoA + H2O + 2 NADP+ + Arachidic acid | cytosol | - | fig_6666666_879901_peg_2999 and fig_6666666_879901_peg_3303 | -
Fatty acid synthase  n C181 | 4 H+ + Hexadecanoate (n-C16:0) + Malonyl-CoA + 3 NADPH + O2 -> CO2 + CoA + 3 H2O + 3 NADP+ + Octadecenoate (n-C18:1) | cytosol | - | fig_6666666_879901_peg_2999 and fig_6666666_879901_peg_3303 | -
FAO10 | ATP + 9 CoA + 7 FAD + 8 H2O + 8 NAD+ + Octadecenoate (n-C18:1) -> 9 Acetyl-CoA + AMP + 7 FADH2 + 8 H+ + 8 NADH + Diphosphate | cytosol | - | fig_6666666_879901_peg_3266 | -
Fatty acid synthase  n C161 | 4 H+ + Malonyl-CoA + 3 NADPH + O2 + Tetradecanoate (n-C14:0) -> CO2 + CoA + 3 H2O + Hexadecenoate (n-C16:1) + 3 NADP+ | cytosol | - | fig_6666666_879901_peg_2999 and fig_6666666_879901_peg_3303 | -
FAO11 | ATP + 8 CoA + 6 FAD + 7 H2O + Hexadecenoate (n-C16:1) + 7 NAD+ -> 8 Acetyl-CoA + AMP + 6 FADH2 + 7 H+ + 7 NADH + Diphosphate | cytosol | - | fig_6666666_879901_peg_3266 | -

Genes: fig_6666666_879901_peg_3266, fig_6666666_879901_peg_2360, fig_6666666_879901_peg_3738, fig_6666666_879901_peg_2999, fig_6666666_879901_peg_3303